One subsystem of SRR9205781.asm1 (Gibbons-Lab/2021_microbiome_course_data), a genome-scale metabolic model of an organism or community that the file does not name: 4 reactions and 4 genes.
The model file names no subsystems; reactions are grouped by the subsystem or pathway that their identifiers have in BiGG, VMH, KEGG or MetaCyc, so a group may be only a fragment of its pathway.

1. Acetyl-CoA synthase (propionate), EC 6.2.1.17
   ATP + CoA + Propionate (n-C3:0) -> AMP + Propanoyl-CoA + Diphosphate  (cytosol)
   Genes: k141_74_55
   MetaNetX MNXR95222

2. PACPT_1
   CoA + Propionyladenylate <-> AMP + Propanoyl-CoA  (cytosol)
   Genes: k141_74_55

3. Propionyl-CoA carboxylase, EC 6.4.1.3
   ATP + Bicarbonate + Propanoyl-CoA -> ADP + H+ + (S)-Methylmalonyl-CoA + Phosphate  (cytosol)
   Genes: k141_59_60 or k141_68_25 or k141_87_31
   Rhea 23720, 23721; KEGG R01859; MetaNetX MNXR103100

4. APAT_1
   ATP + Propionate (n-C3:0) <-> Propionyladenylate + Diphosphate  (cytosol)
   Genes: k141_74_55

Genes: k141_74_55, k141_59_60, k141_68_25, k141_87_31

Subsystem: Propanoate metabolism